AGORA2 Helicobacter pylori Hp P 4d: Flavonoid, isoflavonoid, and polyphenol metabolism
Organism: Helicobacter pylori Hp P 4d
13 reactions and 9 genes.
Reactions are grouped by the subsystem they have in other AGORA2 strains.

1. Gamma-Coniceine reductase
   gamma-Coniceine + Nicotinamide adenine dinucleotide phosphate - reduced <-> Coniine + Nicotinamide adenine dinucleotide phosphate  (cytoplasm)
   Genes: WP_001169315.1

2. hydroxycinnamoyl-CoA:anthocyanidin 3,5-diglucoside 5-O-glucoside-6-O-hydroxycinnamoyltransferase
   Caffeoyl-CoA + Pelargonidin 3,5-di-beta-D-glucoside <-> Coenzyme A + proton + Pelargonidin 3-glucoside 5-caffeoylglucoside  (cytoplasm)
   Genes: AYS66_RS05265

3. hydroxycinnamoyl-CoA:anthocyanidin 3,5-diglucoside 5-O-glucoside-6-O-hydroxycinnamoyltransferase
   Caffeoyl-CoA + Delphinidin 3,5-diglucoside <-> Coenzyme A + Delphinidin 3-glucoside 5-caffoyl-glucoside + proton  (cytoplasm)
   Genes: AYS66_RS05265

4. hydroxycinnamoyl-CoA:anthocyanidin 3,5-diglucoside 5-O-glucoside-6-O-hydroxycinnamoyltransferase
   4-coumaroyl-CoA(4-) + Pelargonidin 3,5-di-beta-D-glucoside <-> Pelargonidin 3-O-beta-D-glucoside 5-O-(6-coumaroyl-beta-D-glucoside) + Coenzyme A  (cytoplasm)
   Genes: AYS66_RS05265

5. hydroxycinnamoyl-CoA:anthocyanidin 3,5-diglucoside 5-O-glucoside-6-O-hydroxycinnamoyltransferase
   4-coumaroyl-CoA(4-) + Delphinidin 3,5-diglucoside <-> Delphinidin 3-O-beta-D-glucoside 5-O-(6-coumaroyl-beta-D-glucoside) + Coenzyme A  (cytoplasm)
   Genes: AYS66_RS05265

6. hydroxycinnamoyl-CoA:anthocyanidin 3,5-diglucoside 5-O-glucoside-6-O-hydroxycinnamoyltransferase
   Caffeoyl-CoA + Cyanin <-> Cyanidin 3-glucoside 5-caffeoylglucoside + Coenzyme A + proton  (cytoplasm)
   Genes: AYS66_RS05265

7. hydroxycinnamoyl-CoA:anthocyanidin 3,5-diglucoside 5-O-glucoside-6-O-hydroxycinnamoyltransferase
   4-coumaroyl-CoA(4-) + Cyanin <-> Cyanidin 3-O-beta-D-glucoside 5-O-(6-coumaroyl-beta-D-glucoside) + Coenzyme A  (cytoplasm)
   Genes: AYS66_RS05265

8. Malonyl-CoA:anthranilate N-malonyltransferase
   anthranilate + Malonyl-CoA <-> Coenzyme A + N-Malonylanthranilate  (cytoplasm)
   Genes: WP_000981173.1 or AYS66_RS04085

9. S-adenosyl-L-methionine:16-methoxy-2,3-dihydro-3-hydroxytabersonine N-methyltransferase
   16-Methoxy-2,3-dihydro-3-hydroxytabersonine + S-Adenosyl-L-methionine <-> S-Adenosyl-L-homocysteine + Deacetoxyvindoline + proton  (cytoplasm)
   Genes: AYS66_RS03050 or WP_000062727.1

10. S-Adenosyl-L-methionine:5,7,4-trihydroxyflavone 4-O-methyltransferase
   S-Adenosyl-L-methionine + Apigenin <-> Acacetin + S-Adenosyl-L-homocysteine + proton  (cytoplasm)
   Genes: AYS66_RS06370

11. (R)-mandelate:NAD+ 2-oxidoreductase
   Nicotinamide adenine dinucleotide + (R)-Mandelate <-> Benzoylformate + proton + Nicotinamide adenine dinucleotide - reduced  (cytoplasm)
   Genes: AYS66_RS04885 or WP_000860975.1

12. (R)-(+)-Citronellal:NAD+ Oxidoreductase
   Water + Nicotinamide adenine dinucleotide + (R)-(+)-Citronellal <-> Citronellate + 2 proton + Nicotinamide adenine dinucleotide - reduced  (cytoplasm)
   Genes: WP_000860975.1 or AYS66_RS04885

13. (S)-(-)-Citronellal:NAD+ Oxidoreductase
   Water + Nicotinamide adenine dinucleotide + (S)-3,7-Dimethyloct-6-enal <-> Citronellate + 2 proton + Nicotinamide adenine dinucleotide - reduced  (cytoplasm)
   Genes: WP_000860975.1 or AYS66_RS04885

Genes: WP_001169315.1, AYS66_RS05265, WP_000981173.1, AYS66_RS04085, AYS66_RS03050, WP_000062727.1, AYS66_RS04885, WP_000860975.1, AYS66_RS06370